Fatty acid degradation in Thermosediminibacter oceani (strain ATCC BAA-1034 / DSM 16646 / JW/IW-1228P)
Subsystem of Path2Models BMID000000141425, a genome-scale metabolic model of Thermosediminibacter oceani (strain ATCC BAA-1034 / DSM 16646 / JW/IW-1228P). It holds 2 reactions and 1 gene.
The model assigns no subsystems; reactions are grouped by the KEGG pathway of their KEGG reaction, so a group may be only a fragment of its pathway. Arrows are two-way because the pipeline did not curate directions.

1. (S)-3-Hydroxybutanoyl-CoA hydro-lyase, EC 4.2.1.-, 4.2.1.116, 4.2.1.17, 4.2.1.55
   H2O + crotonoyl-CoA(4-) <-> (S)-3-hydroxybutanoyl-CoA(4-)  (intracellular)

2. Aldehyde:NAD+ oxidoreductase, EC 1.2.1.3, 1.2.1.5
   H2O + aldehyde + NAD(+) <-> 2 H(+) + NADH(2-) + fatty acid anion  (intracellular)
   Genes: MetaCyc_GHIS_568_MONOMER